Biosynthesis of nucleotide sugars - Fuerstiella marisgermanici
KEGG pathway fmr01250
Organism: Fuerstiella marisgermanici (Prokaryotes > Bacteria > Planctomycetota > Fuerstiella)
The steps and any description are KEGG's general ones. This genome's genes are matched to them by orthology.
Class: Pathway map

GDP-D-Rha4N biosynthesis, Fru-6P => GDP-D-Rha4N (module M01006, complete in this genome)
(1) D-Fructose 6-phosphate <=> D-Mannose 6-phosphate. D-Mannose 6-phosphate <=> D-Fructose 6-phosphate (R00772, EC 5.3.1.8). Catalysed by mannose-6-phosphate isomerase: gmuF (Fuma_01715).
(2) D-Mannose 6-phosphate <=> D-Mannose 1-phosphate (R01818, EC 5.4.2.8). Catalysed by phosphomannomutase: algC (Fuma_06483).
(3) D-Mannose 1-phosphate => GDP-mannose. GTP + D-Mannose 1-phosphate <=> Diphosphate + GDP-mannose (R00885, EC 2.7.7.13). Catalysed by mannose-1-phosphate guanylyltransferase: algA (Fuma_01261).
(4) GDP-mannose => GDP-4-dehydro-6-deoxy-D-mannose. GDP-mannose <=> GDP-4-dehydro-6-deoxy-D-mannose + H2O (R00888, EC 4.2.1.47). Catalysed by GDPmannose 4,6-dehydratase: gmd_1 (Fuma_05611), gmd_2 (Fuma_05612).
(5) GDP-4-dehydro-6-deoxy-D-mannose => GDP-4-amino-4,6-dideoxy-alpha-D-mannose. GDP-4-amino-4,6-dideoxy-alpha-D-mannose + 2-Oxoglutarate <=> GDP-4-dehydro-6-deoxy-D-mannose + L-Glutamate (R10460, EC 2.6.1.102). Catalysed by perosamine synthetase: btrR_2 (Fuma_05218).

UDP-Glc biosynthesis, Glc => UDP-Glc (module M00549, complete in this genome)
(1) alpha-D-Glucose => alpha-D-Glucose 6-phosphate. ATP + alpha-D-Glucose <=> ADP + alpha-D-Glucose 6-phosphate (R01786, EC 2.7.1.2). Catalysed by glucokinase: glcK_1 (Fuma_00449), glcK_2 (Fuma_04799).
(2) alpha-D-Glucose 6-phosphate => D-Glucose 1-phosphate. D-Glucose 1-phosphate <=> alpha-D-Glucose 6-phosphate (R00959, EC 5.4.2.2). Catalysed by phosphoglucomutase: pgcA (Fuma_00607).
(3) D-Glucose 1-phosphate => UDP-glucose. UTP + D-Glucose 1-phosphate <=> Diphosphate + UDP-glucose (R00289, EC 2.7.7.9). Catalysed by UTP--glucose-1-phosphate uridylyltransferase: gtaB (Fuma_00678).

UDP-GlcA/GalA biosynthesis, UDP-Glc => UDP-GlcA => UDP-GalA (module M00999, complete in this genome)
(1) UDP-glucose => UDP-glucuronate. UDP-glucose + H2O + 2 NAD+ <=> UDP-glucuronate + 2 NADH + 2 H+ (R00286, EC 1.1.1.22). Catalysed by UDPglucose 6-dehydrogenase: tuaD (Fuma_04754).
(2) UDP-glucuronate <=> UDP-D-galacturonate (R01385, EC 5.1.3.6). Catalysed by UDP-glucuronate 4-epimerase: rffG_1 (Fuma_03179).

UDP-MurNAc biosynthesis, Fru-6P => UDP-MurNAc (module M00995, partly present)
(1) D-Fructose 6-phosphate => D-Glucosamine 6-phosphate. L-Glutamine + D-Fructose 6-phosphate <=> L-Glutamate + D-Glucosamine 6-phosphate (R00768, EC 2.6.1.16). Catalysed by glutamine---fructose-6-phosphate transaminase (isomerizing): glmS (Fuma_00401).
(2) D-Glucosamine 6-phosphate => alpha-D-Glucosamine 1-phosphate. Reaction R02060. No gene is listed for this step.
(3) alpha-D-Glucosamine 1-phosphate => N-Acetyl-alpha-D-glucosamine 1-phosphate. Acetyl-CoA + alpha-D-Glucosamine 1-phosphate <=> CoA + N-Acetyl-alpha-D-glucosamine 1-phosphate (R05332, EC 2.3.1.157). Catalysed by bifunctional UDP-N-acetylglucosamine pyrophosphorylase / glucosamine-1-phosphate N-acetyltransferase: glmU (Fuma_04356).
(4) N-Acetyl-alpha-D-glucosamine 1-phosphate => UDP-N-acetyl-alpha-D-glucosamine. UTP + N-Acetyl-alpha-D-glucosamine 1-phosphate <=> Diphosphate + UDP-N-acetyl-alpha-D-glucosamine (R00416, EC 2.7.7.23). Catalysed by UDP-N-acetylglucosamine/UDP-N-acetylgalactosamine diphosphorylase: Fuma_02169; bifunctional UDP-N-acetylglucosamine pyrophosphorylase / glucosamine-1-phosphate N-acetyltransferase: glmU.
(5) UDP-N-acetyl-alpha-D-glucosamine => UDP-N-acetyl-3-(1-carboxyvinyl)-D-glucosamine. Phosphoenolpyruvate + UDP-N-acetyl-alpha-D-glucosamine <=> UDP-N-acetyl-3-(1-carboxyvinyl)-D-glucosamine + Orthophosphate (R00660, EC 2.5.1.7). Catalysed by UDP-N-acetylglucosamine 1-carboxyvinyltransferase: murA (Fuma_00950).
(6) UDP-N-acetyl-3-(1-carboxyvinyl)-D-glucosamine => UDP-N-acetylmuramate. UDP-N-acetylmuramate + NAD+ <=> UDP-N-acetyl-3-(1-carboxyvinyl)-D-glucosamine + NADH + H+ (R03191, EC 1.3.1.98). Catalysed by UDP-N-acetylmuramate dehydrogenase: murB (Fuma_00238). Alternatively: UDP-N-acetylmuramate + NADP+ <=> UDP-N-acetyl-3-(1-carboxyvinyl)-D-glucosamine + NADPH + H+ (R03192, EC 1.3.1.98). Catalysed by UDP-N-acetylmuramate dehydrogenase: murB.

CMP-KDO biosynthesis, ribulose-5P => CMP-KDO (module M00063, partly present)
(1) D-Ribulose 5-phosphate => D-Arabinose 5-phosphate. D-Arabinose 5-phosphate <=> D-Ribulose 5-phosphate (R01530, EC 5.3.1.13). Catalysed by arabinose-5-phosphate isomerase: kdsD (Fuma_02738).
(2) D-Arabinose 5-phosphate => 3-Deoxy-D-manno-octulosonate 8-phosphate. 3-Deoxy-D-manno-octulosonate 8-phosphate + Orthophosphate <=> Phosphoenolpyruvate + D-Arabinose 5-phosphate + H2O (R03254, EC 2.5.1.55). Catalysed by 2-dehydro-3-deoxyphosphooctonate aldolase (KDO 8-P synthase): kdsA (Fuma_01569).
(3) 3-Deoxy-D-manno-octulosonate 8-phosphate => 3-Deoxy-D-manno-octulosonate. Reaction R03350. No gene is listed for this step.
(4) 3-Deoxy-D-manno-octulosonate => CMP-3-deoxy-D-manno-octulosonate. CTP + 3-Deoxy-D-manno-octulosonate <=> Diphosphate + CMP-3-deoxy-D-manno-octulosonate (R03351, EC 2.7.7.38). Catalysed by 3-deoxy-manno-octulosonate cytidylyltransferase (CMP-KDO synthetase): kdsB (Fuma_01798).

UDP-GalNAcA biosynthesis, UDP-GlcNAc => UDP-GalNAcA (module M01036, partly present)
(1) UDP-N-acetyl-alpha-D-glucosamine => UDP-N-acetyl-2-amino-2-deoxy-D-glucuronate. UDP-N-acetyl-alpha-D-glucosamine + 2 NAD+ + H2O <=> UDP-N-acetyl-2-amino-2-deoxy-D-glucuronate + 2 NADH + 2 H+ (R00421, EC 1.1.1.136). Catalysed by UDP-N-acetyl-D-glucosamine dehydrogenase: wbpA (Fuma_05615).
(2) UDP-N-acetyl-2-amino-2-deoxy-D-glucuronate <=> UDP-N-acetyl-D-galactosaminuronic acid (R08706, EC 5.1.3.45). Catalysed by UDP-N-acetylglucosamine/UDP-N-acetyl-alpha-D-glucosaminouronate 4-epimerase: Fuma_05604.
(3) From the substrate of step 1: UDP-N-acetyl-alpha-D-glucosamine <=> UDP-N-acetyl-D-galactosamine (R00418, EC 5.1.3.7). Catalysed by UDP-N-acetylglucosamine/UDP-N-acetyl-alpha-D-glucosaminouronate 4-epimerase: Fuma_05604.
(4) UDP-N-acetyl-D-galactosamine => UDP-N-acetyl-D-galactosaminuronic acid. Reaction R06894. No gene is listed for this step.

UDP-ManNAc3NAcA biosynthesis, UDP-GlcNAc => UDP-ManNAc3NAcA (module M01035, partly present)
(1) UDP-N-acetyl-alpha-D-glucosamine => UDP-N-acetyl-2-amino-2-deoxy-D-glucuronate. Reaction R00421 (wbpA), as in step 1 of module M01036.
(2) UDP-N-acetyl-2-amino-2-deoxy-D-glucuronate => UDP-2-acetamido-2-deoxy-alpha-D-ribo-hex-3-uluronate. UDP-N-acetyl-2-amino-2-deoxy-D-glucuronate + NAD+ <=> UDP-2-acetamido-2-deoxy-alpha-D-ribo-hex-3-uluronate + NADH + H+ (R10140, EC 1.1.1.335). Catalysed by UDP-N-acetyl-2-amino-2-deoxyglucuronate dehydrogenase: afr_5 (Fuma_06237).
(3) UDP-2-acetamido-2-deoxy-alpha-D-ribo-hex-3-uluronate => UDP-2-acetamido-3-amino-2,3-dideoxy-alpha-D-glucuronate. Reaction R10141. No gene is listed for this step.
(4) UDP-2-acetamido-3-amino-2,3-dideoxy-alpha-D-glucuronate => UDP-2,3-diacetamido-2,3-dideoxy-alpha-D-glucuronate. Acetyl-CoA + UDP-2-acetamido-3-amino-2,3-dideoxy-alpha-D-glucuronate <=> CoA + UDP-2,3-diacetamido-2,3-dideoxy-alpha-D-glucuronate (R10100, EC 2.3.1.201). Catalysed by UDP-2-acetamido-3-amino-2,3-dideoxy-glucuronate N-acetyltransferase: fdtC_2 (Fuma_05220).
(5) UDP-2,3-diacetamido-2,3-dideoxy-alpha-D-glucuronate => UDP-2,3-diacetamido-2,3-dideoxy-alpha-D-mannuronate. Reaction R09600. No gene is listed for this step.

dTDP-L-Rha biosynthesis, Glc-1P => dTDP-L-Rha (module M00793, partly present)
(1) D-Glucose 1-phosphate => dTDP-glucose. dTTP + D-Glucose 1-phosphate <=> Diphosphate + dTDP-glucose (R02328, EC 2.7.7.24). Catalysed by glucose-1-phosphate thymidylyltransferase: rmlA (Fuma_05164).
(2) dTDP-glucose => dTDP-4-oxo-6-deoxy-D-glucose. dTDP-glucose <=> dTDP-4-oxo-6-deoxy-D-glucose + H2O (R06513, EC 4.2.1.46). Catalysed by dTDP-glucose 4,6-dehydratase: rffG_2 (Fuma_05163), Fuma_05431.
(3) dTDP-4-oxo-6-deoxy-D-glucose => dTDP-4-dehydro-beta-L-rhamnose. Reaction R06514. No gene is listed for this step.
(4) dTDP-4-dehydro-beta-L-rhamnose => dTDP-L-rhamnose. Reaction R02777. No gene is listed for this step.

Further reactions
CDP-3,6-dideoxy-D-glucose <=> CDP-3,6-dideoxy-D-mannose (R04266, EC 5.1.3.10). Catalysed by CDP-paratose 2-epimerase: rfbE_1 (Fuma_05606), rfbE_2 (Fuma_05609).
N-Acetyl-alpha-D-galactosamine 1-phosphate => UDP-N-acetyl-D-galactosamine. UTP + N-Acetyl-alpha-D-galactosamine 1-phosphate <=> Diphosphate + UDP-N-acetyl-D-galactosamine (R10183, EC 2.7.7.83). Catalysed by UDP-N-acetylglucosamine/UDP-N-acetylgalactosamine diphosphorylase: Fuma_02169.
UDP-glucuronate => UDP-D-xylose. UDP-glucuronate <=> UDP-D-xylose + CO2 (R01384, EC 4.1.1.35). Catalysed by UDP-glucuronate decarboxylase: Fuma_03177.
myo-Inositol => D-Glucuronate. myo-Inositol + Oxygen <=> D-Glucuronate + H2O (R01184, EC 1.13.99.1). Catalysed by inositol oxygenase: Fuma_04872.
alpha-D-Galactose 1-phosphate => UDP-alpha-D-galactose. UDP-glucose + alpha-D-Galactose 1-phosphate <=> D-Glucose 1-phosphate + UDP-alpha-D-galactose (R00955, EC 2.7.7.12). Catalysed by UDPglucose--hexose-1-phosphate uridylyltransferase: galT (Fuma_02460).
GDP-4-dehydro-6-deoxy-D-mannose => GDP-L-fucose. GDP-L-fucose + NADP+ <=> GDP-4-dehydro-6-deoxy-D-mannose + NADPH + H+ (R05692, EC 1.1.1.271). Catalysed by GDP-L-fucose synthase: fcl (Fuma_05613).
UDP-N-acetyl-alpha-D-glucosamine <=> UDP-N-acetyl-D-mannosamine (R00420, EC 5.1.3.14). Catalysed by UDP-N-acetylglucosamine 2-epimerase (non-hydrolysing): wecB (Fuma_05224).
UDP-glucose <=> UDP-alpha-D-galactose (R00291, EC 5.1.3.2). Catalysed by UDP-glucose 4-epimerase: Fuma_00139, galE_1 (Fuma_02225), strE (Fuma_02740).
D-Glucose 1-phosphate => ADP-glucose. ATP + D-Glucose 1-phosphate <=> Diphosphate + ADP-glucose (R00948, EC 2.7.7.27). Catalysed by glucose-1-phosphate adenylyltransferase: glgC_1 (Fuma_02597), glgC_2 (Fuma_04188), glgC_3 (Fuma_04968).
alpha-D-Glucose 6-phosphate <=> D-Fructose 6-phosphate (R13199, EC 5.3.1.9). Catalysed by glucose-6-phosphate isomerase: pgi (Fuma_01977).
UDP-glucose => UDP-6-sulfoquinovose. UDP-glucose + Sulfite <=> UDP-6-sulfoquinovose + H2O (R05775, EC 3.13.1.1). Catalysed by UDP-sulfoquinovose synthase: Fuma_04308.
D-Fructose => D-Fructose 6-phosphate. ATP + D-Fructose <=> ADP + D-Fructose 6-phosphate (R00760, EC 2.7.1.4). Catalysed by fructokinase: iolC_2 (Fuma_04438).

Modules complete in this genome
UDP-Glc biosynthesis, Glc => UDP-Glc (M00549)
GDP-L-Fuc biosynthesis, GDP-Man => GDP-L-Fuc (M01016)
UDP-GlcA/GalA biosynthesis, UDP-Glc => UDP-GlcA => UDP-GalA (M00999)
GDP-D-Rha4N biosynthesis, Fru-6P => GDP-D-Rha4N (M01006)
GDP-Man biosynthesis, Fru-6P => GDP-Man (M01000)
